One subsystem of AGORA2 Staphylococcus aureus M1215, a genome-scale metabolic model of Staphylococcus aureus M1215, version 2.01: 24 reactions and 18 genes.

1. 4-amino-4-deoxychorismate synthase, EC 2.6.1.85
   chorismate + L-glutamine -> 4-amino-4-deoxychorismate + L-glutamate  (cytosol)
   Genes: 1158476.3.2514_21.peg or 1158476.3.2515_22.peg

2. 4-aminobenzoate synthase, EC 4.1.3.38
   4-amino-4-deoxychorismate -> 4-Aminobenzoate + proton + Pyruvate  (cytosol)
   Genes: 1158476.3.2515_22.peg or 1158476.3.2516.peg

3. dihydropteroate synthase, EC 2.5.1.15
   2-Amino-4-hydroxy-6-hydroxymethyl-7,8-dihydropteridine + 4-Aminobenzoate -> Dihydropteroate + Water  (cytosol)
   Genes: U77_RS16900

4. dihydrofolate synthase, EC 6.3.2.12
   ATP + Dihydropteroate + L-glutamate -> ADP + 7,8-Dihydrofolate + proton + hydrogenphosphate  (cytosol)
   Genes: 1158476.3.754_11_19.peg

5. dihydrofolate reductase, EC 1.5.1.3
   7,8-Dihydrofolate + Nicotinamide adenine dinucleotide phosphate <-> Folate + Nicotinamide adenine dinucleotide phosphate - reduced  (cytosol)
   Genes: U77_RS07895

6. Dihydrofolate Reductase, EC 1.5.1.3
   7,8-Dihydrofolate + proton + Nicotinamide adenine dinucleotide phosphate - reduced <-> Nicotinamide adenine dinucleotide phosphate + 5,6,7,8-Tetrahydrofolate  (cytosol)
   Genes: 1158476.3.517_12.peg

7. TetrahydrofolateL-glutamate gamma-ligase (ADP-forming), EC 6.3.2.17
   ATP + L-glutamate + 5,6,7,8-Tetrahydrofolate -> ADP + proton + hydrogenphosphate + Tetrahydrofolyl-[Glu](2)  (cytosol)
   Genes: 1158476.3.754_11_19.peg

8. Formate-Tetrahydrofolate Ligase, EC 6.3.2.17
   ATP + Formate + 5,6,7,8-Tetrahydrofolate -> 10-Formyltetrahydrofolate + ADP + hydrogenphosphate  (cytosol)
   Genes: U77_RS09355

9. Folylpolyglutamate Synthetase (10Fthf), EC 6.3.2.17
   10-Formyltetrahydrofolate + ATP + 4 L-glutamate -> 10-formyltetrahydrofolate-[Glu](5) + ADP + 3 Water + proton + hydrogenphosphate  (cytosol)
   Genes: U77_RS09020 and U77_RS09020

10. Methenyltetrahydrofolate Cyclohydrolase, EC 3.5.4.9
   Water + 5,10-Methenyltetrahydrofolate <-> 10-Formyltetrahydrofolate + proton  (cytosol)
   Genes: U77_RS09355 or (U77_RS06090 and U77_RS06090)

11. dihydropteroate synthase, EC 2.5.1.15
   2-Amino-4-hydroxy-6-hydroxymethyl-7,8-dihydropteridine diphosphate + 4-Aminobenzoate -> Dihydropteroate + Diphosphate  (cytosol)
   Genes: 1158476.3.2316.peg

12. alkaline phosphatase (Dihydroneopterin), EC 3.1.3.1
   7,8-dihydroneopterin 3-triphosphate(4-) + 3 Water -> Dihydroneopterin + 2 proton + 3 hydrogenphosphate  (cytosol)
   Genes: U77_RS14125

13. dihydroneopterin aldolase, EC 4.1.2.25
   Dihydroneopterin -> 2-Amino-4-hydroxy-6-hydroxymethyl-7,8-dihydropteridine + glycolaldehyde  (cytosol)
   Genes: 1158476.3.2317_7.peg

14. 2-amino-4-hydroxy-6-hydroxymethyldihydropteridine diphosphokinase, EC 2.7.6.3
   2-Amino-4-hydroxy-6-hydroxymethyl-7,8-dihydropteridine + ATP -> 2-Amino-4-hydroxy-6-hydroxymethyl-7,8-dihydropteridine diphosphate + AMP + proton  (cytosol)
   Genes: 1158476.3.2318.peg

15. Meso-diaminopimelate D-dehydrogenase, EC 1.4.1.16
   meso-2,6-Diaminoheptanedioate + Water + Nicotinamide adenine dinucleotide phosphate <-> proton + L-2-Amino-6-oxopimelate + Nicotinamide adenine dinucleotide phosphate - reduced + Ammonium  (cytosol)
   Genes: 1158476.3.492.peg

16. Dihydroneopterin triphosphate pyrophosphatase, EC 3.6.1.-
   7,8-dihydroneopterin 3-triphosphate(4-) + Water -> Dihydroneopterin monophosphate + proton + Diphosphate  (cytosol)

17. Dihydroneopterin monophosphate dephosphorylase, EC 3.6.1.-
   Dihydroneopterin monophosphate + Water -> Dihydroneopterin + hydrogenphosphate  (cytosol)

18. 5-Formethyltetrahydrofolate Cyclo-Ligase, EC 6.3.3.2
   5-formyltetrahydrofolate(2-) + ATP -> ADP + 5,10-Methenyltetrahydrofolate + hydrogenphosphate  (cytosol)
   Genes: U77_RS08475

19. Methylenetetrahydrofolate Dehydrogenase (NADP), EC 1.5.1.5
   5,10-Methylenetetrahydrofolate + Nicotinamide adenine dinucleotide phosphate <-> 5,10-Methenyltetrahydrofolate + Nicotinamide adenine dinucleotide phosphate - reduced  (cytosol)
   Genes: U77_RS06090 and U77_RS06090

20. methylenetetrahydrofolate reductase NADPH2, EC 1.5.1.20
   5-Methyltetrahydrofolate + Nicotinamide adenine dinucleotide phosphate <-> 2 proton + 5,10-Methylenetetrahydrofolate + Nicotinamide adenine dinucleotide phosphate - reduced  (cytosol)
   Genes: U77_RS16235

21. GTP 7, 8-8, 9-Dihydrolase, EC 3.5.4.16
   GTP + Water -> Formamidopyrimidine nucleoside triphosphate  (cytosol)
   Genes: U77_RS17225

22. Formamidopyrimidine Nucleoside Triphosphate 7, 8-8, 9-Dihydrolase, EC 3.5.4.16
   Formamidopyrimidine nucleoside triphosphate + Water -> 2,5-Diaminopyrimidine nucleoside triphosphate + Formate + proton  (cytosol)
   Genes: U77_RS17225

23. GTP 7, 8-8, 9-Dihydrolase, EC 3.5.4.16
   2,5-Diaminopyrimidine nucleoside triphosphate -> 2,5-Diamino-6-(5-triphosphoryl-3,4-trihydroxy-2-oxopentyl)- amino-4-oxopyrimidine  (cytosol)
   Genes: U77_RS17225

24. 2-Amino-4-Hydroxy-6- (Erythro-1, 2, 3-Trihydroxypropyl) Dihydropteridine Triphosphate 7, 8-8, 9-Dihydrolase, EC 3.5.4.16
   7,8-dihydroneopterin 3-triphosphate(4-) + Water -> 2,5-Diamino-6-(5-triphosphoryl-3,4-trihydroxy-2-oxopentyl)- amino-4-oxopyrimidine  (cytosol)
   Genes: U77_RS17225

Subsystem: Folate metabolism